Lactobacillus helveticus strain 459_LHEL (Tjmoutinho/Lactobacillus): Reactions with no subsystem (part 2 of 2)
Organism: Lactobacillus helveticus
239 reactions and 187 genes.

119. D-mannose-6-phosphate aldose-ketose-isomerase, EC 5.3.1.8
   D-mannose-6-phosphate <-> D-fructose-6-phosphate  (cytosol)
   Genes: 1587_._24_._peg_._329

120. D-glucose-6-phosphate aldose-ketose-isomerase, EC 5.3.1.9
   D-glucose-6-phosphate <-> D-fructose-6-phosphate  (cytosol)
   Genes: 1587_._24_._peg_._323

121. beta-D-fructose-2,6-bisphosphate 2-phosphohydrolase, EC 3.1.3.46
   H2O + D-Fructose 2,6-bisphosphate <-> Phosphate + 2 H+ + D-fructose-6-phosphate  (cytosol)
   Genes: 1587_._24_._peg_._1152

122. Maltodextrin glucosidase (maltoheptaose)
   H2O + Maltoheptaose <-> D-Glucose + Maltohexaose  (cytosol)
   Genes: 1587_._24_._peg_._455

123. RNA transcription
   -> RNA transcription  (cytosol)
   Genes: 1587_._24_._peg_._1283 and 1587_._24_._peg_._1315 and 1587_._24_._peg_._1316 and 1587_._24_._peg_._1412 and 1587_._24_._peg_._1443 and 1587_._24_._peg_._279 and 1587_._24_._peg_._543 and 1587_._24_._peg_._544 and 1587_._24_._peg_._845

124. CDP-diacylglycerol synthetase (n-C12:0), EC 2.7.7.41
   CTP + 1,2-didodecanoyl-sn-glycerol 3-phosphate <-> PPi + H+ + CDP-1,2-didodecanoylglycerol  (cytosol)
   Genes: 1587_._24_._peg_._1417

125. alpha-D-Hexose 1-phosphate 1,6-phosphomutase, EC 5.4.2.2
   alpha-D-Hexose 1-phosphate <-> alpha-D-Hexose 6-phosphate  (cytosol)
   Genes: 1587_._24_._peg_._458

126. formaldehyde:NAD+ oxidoreductase (mycothiol-formylating), EC 1.2.1.-, 1.2.1.66
   NAD + Formaldehyde + Mycothiol <-> NADH + H+ + S-Formylmycothiol  (cytosol)
   Genes: 1587_._24_._peg_._1131

127. aminopeptidase, EC 3.4.13.18
   H2O + Ala-Leu -> L-Alanine + L-Leucine  (cytosol)
   Genes: 1587_._24_._peg_._1558 or 1587_._24_._peg_._1476

128. isotetradecanoyl-lipoteichoic acid synthesis (n=24), linked, unsubstituted, EC 2.7.8.12
   24 CDPglycerol + Diglucosyl-1,2 diisotetradecanoylglycerol <-> 24 CMP + 24 H+ + Isotetradecanoyllipoteichoic acid (n=24), linked, unsubstituted  (cytosol)
   Genes: 1587_._24_._peg_._102

129. isotetradecanoyl-lipoteichoic acid synthesis (n=24), unlinked, D-alanine substituted
   24 ATP + 24 D-Alanine + Isotetradecanoyllipoteichoic acid (n=24), linked, unsubstituted -> 24 PPi + 24 AMP + 48 H+ + Isotetradecanoyllipoteichoic acid (n=24), linked, D-alanine substituted  (cytosol)
   Genes: 1587_._24_._peg_._938 or 1587_._24_._peg_._939

130. isotetradecanoyl-lipoteichoic acid synthesis (n=24), linked, glucose substituted, EC 2.4.1.52
   24 UDP-glucose + Isotetradecanoyllipoteichoic acid (n=24), linked, unsubstituted <-> 24 UDP + Isotetradecanoyllipoteichoic acid (n=24), linked, glucose substituted  (cytosol)
   Genes: 1587_._24_._peg_._1723

131. Secondary_alcohol:NAD+ oxidoreductase, EC 1.1.1.1
   NAD + Secondary alcohol <-> NADH + H+ + Ketone  (cytosol)
   Genes: 1587_._24_._peg_._11 or 1587_._24_._peg_._1517 or 1587_._24_._peg_._1518 or 1587_._24_._peg_._1618

132. Protein biosynthesis
   -> Protein biosynthesis  (cytosol)
   Genes: (1587_._24_._peg_._1255 or 1587_._24_._peg_._1776) and 1587_._24_._peg_._1032 and 1587_._24_._peg_._1067 and 1587_._24_._peg_._111 and 1587_._24_._peg_._112 and 1587_._24_._peg_._113 and 1587_._24_._peg_._1197 and 1587_._24_._peg_._1237 and 1587_._24_._peg_._1238 and 1587_._24_._peg_._1259 and 1587_._24_._peg_._1276 and 1587_._24_._peg_._1277 and 1587_._24_._peg_._1282 and 1587_._24_._peg_._1284 and 1587_._24_._peg_._1285 and 1587_._24_._peg_._1286 and 1587_._24_._peg_._1290 and 1587_._24_._peg_._1291 and 1587_._24_._peg_._1292 and 1587_._24_._peg_._1293 and 1587_._24_._peg_._1294 and 1587_._24_._peg_._1295 and 1587_._24_._peg_._1296 and 1587_._24_._peg_._1297 and 1587_._24_._peg_._1298 and 1587_._24_._peg_._1299 and 1587_._24_._peg_._1300 and 1587_._24_._peg_._1301 and 1587_._24_._peg_._1302 and 1587_._24_._peg_._1303 and 1587_._24_._peg_._1304 and 1587_._24_._peg_._1305 and 1587_._24_._peg_._1306 and 1587_._24_._peg_._1307 and 1587_._24_._peg_._1308 and 1587_._24_._peg_._1309 and 1587_._24_._peg_._1310 and 1587_._24_._peg_._1312 and 1587_._24_._peg_._1313 and 1587_._24_._peg_._1337 and 1587_._24_._peg_._1349 and 1587_._24_._peg_._1354 and 1587_._24_._peg_._1422 and 1587_._24_._peg_._1434 and 1587_._24_._peg_._1437 and 1587_._24_._peg_._1455 and 1587_._24_._peg_._1462 and 1587_._24_._peg_._1477 and 1587_._24_._peg_._1478 and 1587_._24_._peg_._1670 and 1587_._24_._peg_._1687 and 1587_._24_._peg_._1688 and 1587_._24_._peg_._1747 and 1587_._24_._peg_._1754 and 1587_._24_._peg_._1755 and 1587_._24_._peg_._1770 and 1587_._24_._peg_._1771 and 1587_._24_._peg_._1848 and 1587_._24_._peg_._1855 and 1587_._24_._peg_._232 and 1587_._24_._peg_._270 and 1587_._24_._peg_._276 and 1587_._24_._peg_._277 and 1587_._24_._peg_._413 and 1587_._24_._peg_._442 and 1587_._24_._peg_._446 and 1587_._24_._peg_._583 and 1587_._24_._peg_._591 and 1587_._24_._peg_._614 and 1587_._24_._peg_._639 and 1587_._24_._peg_._640 and 1587_._24_._peg_._832 and 1587_._24_._peg_._835 and 1587_._24_._peg_._837 and 1587_._24_._peg_._844

133. CDP-diacylglycerol synthetase (n-C16:1), EC 2.7.7.41
   CTP + 1,2-dihexadec-9-enoyl-sn-glycerol 3-phosphate <-> PPi + H+ + CDP-1,2-dihexadec-9-enoylglycerol  (cytosol)
   Genes: 1587_._24_._peg_._1417

134. anteisopentadecanoyl-phosphatidate cytidylyltransferase, EC 2.7.7.41
   CTP + 1,2-dianteisopentadecanoyl-sn-glycerol 3-phosphate <-> PPi + H+ + CDP-1,2-dianteisopentadecanoylglycerol  (cytosol)
   Genes: 1587_._24_._peg_._1417

135. Maltodextrin glucosidase (dextrin)
   5 H2O + Dextrin -> 6 D-Glucose  (cytosol)
   Genes: 1587_._24_._peg_._455

136. UDPglucosamine 4-epimerase, EC 5.1.3.16
   UDP-glucosamine <-> UDP-galactosamine  (cytosol)
   Genes: 1587_._24_._peg_._1030 or 1587_._24_._peg_._1839 or 1587_._24_._peg_._1932 or 1587_._24_._peg_._390

137. Arbutin 6-phosphate glucohydrolase, EC 3.2.1.86
   H2O + Arbutin-6P <-> D-glucose-6-phosphate + Quinol  (cytosol)
   Genes: 1587_._24_._peg_._1148 or 1587_._24_._peg_._1244 or 1587_._24_._peg_._1867 or 1587_._24_._peg_._1886 or 1587_._24_._peg_._258 or 1587_._24_._peg_._296 or 1587_._24_._peg_._425 or 1587_._24_._peg_._426 or 1587_._24_._peg_._432 or 1587_._24_._peg_._438 or 1587_._24_._peg_._576

138. 6-phospho-beta-glucosidase
   H2O + Salicin-6P -> D-glucose-6-phosphate + Saligenin  (cytosol)
   Genes: 1587_._24_._peg_._1148 or 1587_._24_._peg_._1244 or 1587_._24_._peg_._1867 or 1587_._24_._peg_._1886 or 1587_._24_._peg_._258 or 1587_._24_._peg_._296 or 1587_._24_._peg_._425 or 1587_._24_._peg_._426 or 1587_._24_._peg_._432 or 1587_._24_._peg_._438 or 1587_._24_._peg_._576

139. rxn04132
   H2O + 5-Hydroxyisourate -> CO2 + H+ + (R)-Allantoin  (cytosol)

140. L-Lactate dehydrogenase (menaquinone), EC 1.1.2.3
   L-Lactate + Menaquinone 8 -> Pyruvate + Menaquinol 8  (cytosol)
   Genes: 1587_._24_._peg_._1343 or 1587_._24_._peg_._1699 or 1587_._24_._peg_._1717 or 1587_._24_._peg_._878

141. anteisopentadecanoyl-lipoteichoic acid synthesis (n=24), linked, unsubstituted, EC 2.7.8.12
   24 CDPglycerol + Diglucosyl-1,2 dianteisopentadecanoylglycerol <-> 24 CMP + 24 H+ + Anteisopentadecanoyllipoteichoic acid (n=24), linked, unsubstituted  (cytosol)
   Genes: 1587_._24_._peg_._102

142. anteisopentadecanoyl-lipoteichoic acid synthesis (n=24), linked, glucose substituted, EC 2.4.1.52
   24 UDP-glucose + Anteisopentadecanoyllipoteichoic acid (n=24), linked, unsubstituted <-> 24 UDP + Anteisopentadecanoyllipoteichoic acid (n=24), linked, glucose substituted  (cytosol)
   Genes: 1587_._24_._peg_._1723

143. anteisopentadecanoyl-lipoteichoic acid synthesis (n=24), unlinked, D-alanine substituted
   24 ATP + 24 D-Alanine + Anteisopentadecanoyllipoteichoic acid (n=24), linked, unsubstituted -> 24 PPi + 24 AMP + 47 H+ + Anteisopentadecanoyllipoteichoic acid (n=24), linked, D-alanine substituted  (cytosol)
   Genes: 1587_._24_._peg_._938 or 1587_._24_._peg_._939

144. ATP:protein-L-histidine N(pi)-phosphotransferase, EC 2.7.13.1
   ATP + Protein histidine <-> ADP + H+ + Protein N-pros-phosphohistidine  (cytosol)
   Genes: 1587_._24_._peg_._1077 or 1587_._24_._peg_._334

145. CDP-diacylglycerol synthetase (n-C18:1), EC 2.7.7.41
   CTP + 1,2-dioctadec-11-enoyl-sn-glycerol 3-phosphate <-> PPi + H+ + CDP-1,2-dioctadec-11-enoylglycerol  (cytosol)
   Genes: 1587_._24_._peg_._1417

146. rxn06750, EC 2.4.99.8
   CMP-N-acetylneuraminate + GM2 <-> CMP + H+ + GD2  (cytosol)
   Genes: 1587_._24_._peg_._1469

147. CDP-diacylglycerol synthetase (n-C16:0), EC 2.7.7.41
   CTP + 1,2-dihexadecanoyl-sn-glycerol 3-phosphate <-> PPi + H+ + CDP-1,2-dihexadecanoylglycerol  (cytosol)
   Genes: 1587_._24_._peg_._1417

148. PPTT, EC 2.5.1.-, 2.5.1.33
   Isopentenyldiphosphate + pendp -> PPi + H+ + all-trans-Hexaprenyl diphosphate  (cytosol)
   Genes: 1587_._24_._peg_._1254

149. trans-hexaprenyltranstransferase, EC 2.5.1.-, 2.5.1.30
   Isopentenyldiphosphate + all-trans-Hexaprenyl diphosphate -> PPi + H+ + all-trans-Heptaprenyl diphosphate  (cytosol)
   Genes: 1587_._24_._peg_._1254

150. rxn12008, EC 2.5.1.-
   Isopentenyldiphosphate + all-trans-Heptaprenyl diphosphate -> PPi + H+ + Farnesylfarnesylgeraniol  (cytosol)

151. [Protein]-L-serine epimerase, EC 5.1.1.16
   Protein serine <-> [Protein]-D-serine  (cytosol)
   Genes: 1587_._24_._peg_._1075

152. ADP:D-ribose-5-phosphate adenylyltransferase, EC 2.7.7.35
   ADP + ribose-5-phosphate <-> Phosphate + ADPribose  (cytosol)
   Genes: 1587_._24_._peg_._1721

153. isopentadecanoyl-lipoteichoic acid synthesis (n=24), linked, unsubstituted, EC 2.7.8.12
   24 CDPglycerol + Diglucosyl-1,2 diisopentadecanoylglycerol <-> 24 CMP + 24 H+ + Isopentadecanoyllipoteichoic acid (n=24), linked, unsubstituted  (cytosol)
   Genes: 1587_._24_._peg_._102

154. isopentadecanoyl-lipoteichoic acid synthesis (n=24), linked, glucose substituted, EC 2.4.1.52
   24 UDP-glucose + Isopentadecanoyllipoteichoic acid (n=24), linked, unsubstituted <-> 24 UDP + Isopentadecanoyllipoteichoic acid (n=24), linked, glucose substituted  (cytosol)
   Genes: 1587_._24_._peg_._1723

155. isopentadecanoyl-lipoteichoic acid synthesis (n=24), unlinked, D-alanine substituted
   24 ATP + 24 D-Alanine + Isopentadecanoyllipoteichoic acid (n=24), linked, unsubstituted -> 24 PPi + 24 AMP + 48 H+ + Isopentadecanoyllipoteichoic acid (n=24), linked, D-alanine substituted  (cytosol)
   Genes: 1587_._24_._peg_._938 or 1587_._24_._peg_._939

156. CMP-N-acetylneuraminate:alpha-N-acetylneuraminyl-2,3-beta-D-galactoside alpha-2,8-N-acetylneuraminyltransferase, EC 2.4.99.8
   CMP-N-acetylneuraminate + alpha-N-Acetylneuraminyl-2,3-beta-D-galactosyl-R <-> CMP + H+ + alpha-N-Acetylneuraminyl-2,8-alpha-N-acetylneuraminyl-2,3-beta-D- galactosyl-R  (cytosol)
   Genes: 1587_._24_._peg_._1469

157. Lysolecithin 2,3-acylmutase, EC 5.4.1.1
   3-Lysolecithin <-> 2-Lysolecithin  (cytosol)
   Genes: 1587_._24_._peg_._352

158. isopentadecanoyl-phosphatidate cytidylyltransferase, EC 2.7.7.41
   CTP + 1,2-diisopentadecanoyl-sn-glycerol 3-phosphate <-> PPi + H+ + CDP-1,2-diisopentadecanoylglycerol  (cytosol)
   Genes: 1587_._24_._peg_._1417

159. Dihydrolipoamide:NAD+ oxidoreductase, EC 1.8.1.4
   NAD + Dihydrolipoamide <-> NADH + H+ + Lipoamide  (cytosol)
   Genes: 1587_._24_._peg_._1512 or 1587_._24_._peg_._1933

160. 6-phospho-beta-D-glucosyl-(1->4)-D-glucose 6-phosphoglucohydrolase, EC 3.2.1.86
   H2O + cellobiose 6-phoshate -> D-Glucose + D-glucose-6-phosphate  (cytosol)
   Genes: (1587_._24_._peg_._1148 or 1587_._24_._peg_._1244 or 1587_._24_._peg_._1867 or 1587_._24_._peg_._1886 or 1587_._24_._peg_._258 or 1587_._24_._peg_._296 or 1587_._24_._peg_._425 or 1587_._24_._peg_._426 or 1587_._24_._peg_._432 or 1587_._24_._peg_._438 or 1587_._24_._peg_._576) or (1587_._24_._peg_._1148 or 1587_._24_._peg_._1244 or 1587_._24_._peg_._1867 or 1587_._24_._peg_._1886 or 1587_._24_._peg_._258 or 1587_._24_._peg_._296 or 1587_._24_._peg_._425 or 1587_._24_._peg_._426 or 1587_._24_._peg_._432 or 1587_._24_._peg_._438 or 1587_._24_._peg_._576)

161. myristoyl-lipoteichoic acid synthesis (n=24), linked, unsubstituted, EC 2.7.8.12
   24 CDPglycerol + Diglucosyl-1,2 dimyristoylglycerol <-> 24 CMP + 24 H+ + Myristoyllipoteichoic acid (n=24), linked, unsubstituted  (cytosol)
   Genes: 1587_._24_._peg_._102

162. myristoyl-lipoteichoic acid synthesis (n=24), unlinked, D-alanine substituted
   24 ATP + 24 D-Alanine + Myristoyllipoteichoic acid (n=24), linked, unsubstituted -> 24 PPi + 24 AMP + 50 H+ + Myristoyllipoteichoic acid (n=24), linked, D-alanine substituted  (cytosol)
   Genes: 1587_._24_._peg_._938 or 1587_._24_._peg_._939

163. myristoyl-lipoteichoic acid synthesis (n=24), linked, glucose substituted, EC 2.4.1.52
   24 UDP-glucose + Myristoyllipoteichoic acid (n=24), linked, unsubstituted <-> 24 UDP + Myristoyllipoteichoic acid (n=24), linked, glucose substituted  (cytosol)
   Genes: 1587_._24_._peg_._1723

164. Undecaprenyl-diphospho-N-acetylmuramoyl-(N-acetylglucosamine)-, EC 6.3.1.2
   ATP + NH3 + Undecaprenyl-diphospho-N-acetylmuramoyl--N-acetylglucosamine-L-ala-D-glu-meso-2-6-diaminopimeloyl-D-ala-D-ala -> ADP + Phosphate + H+ + Undecaprenyl-diphospho-N-acetylmuramoyl-(N-acetylglucosamine)-L-alanyl-D-glutaminyl-meso-2,6-diaminopimeloyl-D-alanyl-D-alanine  (cytosol)
   Genes: 1587_._24_._peg_._1783

165. CDP-glycerol:poly(glycerophosphate) glycerophosphotransferase, EC 2.7.8.12
   45 CDPglycerol + N-Acetyl-beta-D-mannosaminyl-1,4-N-acetyl-D- glucosaminyldiphosphoundecaprenol <-> 45 CMP + 45 H+ + Prenol-45n teichoic acid  (cytosol)
   Genes: 1587_._24_._peg_._102 and 1587_._24_._peg_._102

166. Poly(glycerol-phosphate) alpha-glucosyltransferase, EC 2.4.1.52
   45 UDP-glucose + Prenol-45n teichoic acid <-> 45 UDP + Prenol-45n teichoic acid-glucose substituted  (cytosol)
   Genes: 1587_._24_._peg_._1723

167. D-alanine-poly(phosphoribitol) ligase, EC 6.1.1.13
   45 ATP + 45 D-Alanine + Prenol-45n teichoic acid -> 45 PPi + 45 AMP + 90 H+ + Prenol-45n teichoic acid-alanine substituted  (cytosol)
   Genes: (1587_._24_._peg_._938 or 1587_._24_._peg_._939) and 1587_._24_._peg_._935 and 1587_._24_._peg_._936

168. adenylate kinase (Inorganic triphosphate)
   AMP + Triphosphate <-> ADP + PPi  (cytosol)
   Genes: 1587_._24_._peg_._1288

169. rxn04133
   H2O + 5-Hydroxyisourate -> CO2 + H+ + Allantoin  (cytosol)

170. palmitoyl-lipoteichoic acid synthesis (n=24), linked, unsubstituted, EC 2.7.8.12
   24 CDPglycerol + Diglucosyl-1,2 dipalmitoylglycerol <-> 24 CMP + 24 H+ + Palmitoyllipoteichoic acid (n=24), linked, unsubstituted  (cytosol)
   Genes: 1587_._24_._peg_._102

171. palmitoyl-lipoteichoic acid synthesis (n=24), linked, glucose substituted, EC 2.4.1.52
   24 UDP-glucose + Palmitoyllipoteichoic acid (n=24), linked, unsubstituted <-> 24 UDP + Palmitoyllipoteichoic acid (n=24), linked, glucose substituted  (cytosol)
   Genes: 1587_._24_._peg_._1723

172. palmitoyl-lipoteichoic acid synthesis (n=24), unlinked, D-alanine substituted
   24 ATP + 24 D-Alanine + Palmitoyllipoteichoic acid (n=24), linked, unsubstituted -> 24 PPi + 24 AMP + 48 H+ + Palmitoyllipoteichoic acid (n=24), linked, D-alanine substituted  (cytosol)
   Genes: 1587_._24_._peg_._938 or 1587_._24_._peg_._939

173. hydrogen peroxide reductase (thioredoxin), EC 1.11.1.-
   H2O2 + trdrd -> 2 H2O + trdox  (cytosol)
   Genes: Thioredoxin

174. rxn06759, EC 2.4.99.8
   CMP-N-acetylneuraminate + GM1 <-> CMP + H+ + GD1b  (cytosol)
   Genes: 1587_._24_._peg_._1469

175. CDP-diacylglycerol synthetase (n-C14:0), EC 2.7.7.41
   CTP + 1,2-ditetradecanoyl-sn-glycerol 3-phosphate <-> PPi + H+ + CDP-1,2-ditetradecanoylglycerol  (cytosol)
   Genes: 1587_._24_._peg_._1417

176. 2-octaprenylphenol hydroxylase
   O2 + 2 2-Octaprenylphenol -> 2 2-Octaprenyl-6-hydroxyphenol  (cytosol)

177. Lysophospholipase L1 (2-acylglycerophosphoglycerol, n-C18:0) (periplasm), EC 3.1.1.5
   H+ + ocdca + Glycerophosphoglycerol -> H2O + 1-Acyl-sn-glycero-3-phosphoglycerol octadecanoyl  (cytosol)

178. Phospholipase A2 (phosphatidylglycerol, n-C18:0) (periplasm), EC 3.1.1.4
   H+ + ocdca + 1-Acyl-sn-glycero-3-phosphoglycerol octadecanoyl -> H2O + Phosphatidylglycerol dioctadecanoyl  (cytosol)

179. stearoyl-cardiolipin synthase
   2 Phosphatidylglycerol dioctadecanoyl -> Glycerol + Stearoylcardiolipin (B. subtilis)  (cytosol)

180. 2-octaprenyl-6-methoxyphenol hydroxylase
   O2 + 2-Octaprenyl-6-methoxyphenol -> H2O + 2-Octaprenyl-6-methoxy-1,4-benzoquinone  (cytosol)

181. TECA4S
   H2O + 30 UDP-glucose + 30 UDP-N-acetyl-D-galactosamine -> 30 UDP + 30 H+ + 30 UMP + tcam  (cytosol)

182. Lysophospholipase L2 (2-acylglycerophosphoethanolamine, n-C18:0), EC 3.1.1.5
   H+ + Glycerophosphoethanolamine + ocdca -> H2O + 2-Acyl-sn-glycero-3-phosphoethanolamine (n-C18:0)  (cytosol)

183. Phospholipase A1 (phosphatidylethanolamine, n-C18:0) (periplasm), EC 3.1.1.32
   H+ + ocdca + 2-Acyl-sn-glycero-3-phosphoethanolamine (n-C18:0) -> H2O + phosphatidylethanolamine dioctadecanoyl  (cytosol)

184. S-Adenosyl-L-methionine:unsaturated-phospholipid methyltransferase (methenylating), EC 2.1.1.16
   S-Adenosyl-L-methionine + Phospholipid olefinic fatty acid <-> S-Adenosyl-homocysteine + H+ + Phospholipid methylene fatty acid  (cytosol)
   Genes: 1587_._24_._peg_._557

185. S-adenosylmethione:2-demthylmenaquinone methyltransferase (menaquinone 7)
   S-Adenosyl-homocysteine + H+ + Menaquinone 7 -> S-Adenosyl-L-methionine + 2dmmq7  (cytosol)

186. 1,4-dihydroxy-2-naphthoate octaprenyltransferase
   NADH + CO2 + PPi + H+ + 2dmmq7 -> NAD + 1-4-Dihydroxy-2-naphthoate + all-trans-Heptaprenyl diphosphate  (cytosol)

187. 11-methyl-trans-dodec-2-enoyl-ACP:NAD+ oxidoreductase (A-specific), EC 1.3.1.0
   NADH + H+ + 11-methyl-trans-dodec-2-enoyl-ACP -> NAD + 11-methyl-dodecanoyl-ACP  (cytosol)

188. 11-methyl-dodecanoyl-ACP:malonyl-[acyl-carrier-protein] C-acyltransferase (decarboxylating), EC 2.3.1.0
   Malonyl-acyl-carrierprotein- + 11-methyl-dodecanoyl-ACP -> CO2 + ACP + 13-methyl-3-oxo-tetra-decanoyl-ACP  (cytosol)

189. Fatty acid biosynthesis (n-C18:0)
   8 H2O + 16 NADP + 7 CO2 + 7 ACP + Octadecanoyl-ACP -> 16 NADPH + 15 H+ + Acetoacetyl-ACP + 7 Malonyl-acyl-carrierprotein-  (cytosol)

190. 9-methyl-decanoyl-ACP:malonyl-[acyl-carrier-protein] C-acyltransferase (decarboxylating), EC 2.3.1.0
   Malonyl-acyl-carrierprotein- + 9-methyl-decanoyl-ACP -> CO2 + ACP + 11-methyl-3-oxo-dodecanoyl-ACP  (cytosol)

191. 3-methylbutanoyl-CoA:[acyl-carrier-protein] transferase, EC 2.3.1.0
   Isovaleryl-CoA + ACP -> CoA + H+ + isovaleryl-ACP  (cytosol)

192. 3-methylbutanoyl-ACP:malonyl-[acyl-carrier-protein] C-acyltransferase (decarboxylating), EC 2.3.1.0
   Malonyl-acyl-carrierprotein- + isovaleryl-ACP -> CO2 + ACP + 5-methyl-3-oxo-hexanoyl-ACP  (cytosol)

193. 2-methylbutanoyl-CoA:[acyl-carrier-protein] transferase, EC 2.3.1.0
   2-Methylbutyryl-CoA + ACP -> CoA + H+ + 2-methylbutyryl-ACP  (cytosol)

194. 4-methyl-3-oxo-hexanoyl-ACP:malonyl-[acyl-carrier-protein] C-acyltransferase (decarboxylating), EC 2.3.1.0
   Malonyl-acyl-carrierprotein- + 2-methylbutyryl-ACP -> CO2 + ACP + 4-methyl-3-oxo-hexanoyl-ACP  (cytosol)

195. 4-methyl-3-oxo-hexanoyl-ACP:NADP+ oxidoreductase, EC 1.1.1.0
   NADPH + H+ + 4-methyl-3-oxo-hexanoyl-ACP -> NADP + 4-methyl-3-hydroxy-hexanoyl-ACP  (cytosol)

196. 4-methyl-3-hydroxy-hexanoyl-ACP hydro-lyase, EC 4.2.1.0
   4-methyl-3-hydroxy-hexanoyl-ACP -> H2O + 4-methyl-trans-hex-2-enoyl-ACP  (cytosol)

197. 4-methyl-trans-hex-2-enoyl-ACP:NAD+ oxidoreductase (A-specific), EC 1.3.1.0
   NADH + H+ + 4-methyl-trans-hex-2-enoyl-ACP -> NAD + 4-methyl-hexanoyl-ACP  (cytosol)

198. 4-methyl-hexanoyl-ACP:malonyl-[acyl-carrier-protein] C-acyltransferase (decarboxylating), EC 2.3.1.0
   Malonyl-acyl-carrierprotein- + 4-methyl-hexanoyl-ACP -> CO2 + ACP + 6-methyl-3-oxo-octanoyl-ACP  (cytosol)

199. 6-methyl-3-oxo-octanoyl-ACP:NADP+ oxidoreductase, EC 1.1.1.0
   NADPH + H+ + 6-methyl-3-oxo-octanoyl-ACP -> NADP + 6-methyl-3-hydroxy-octanoyl-ACP  (cytosol)

200. 6-methyl-3-hydroxy-octanoyl-ACP hydro-lyase, EC 4.2.1.0
   6-methyl-3-hydroxy-octanoyl-ACP -> H2O + 6-methyl-trans-oct-2-enoyl-ACP  (cytosol)

201. 6-methyl-trans-oct-2-enoyl-ACP:NADP+ oxidoreductase (A-specific), EC 1.3.1.0
   NADPH + H+ + 6-methyl-trans-oct-2-enoyl-ACP -> NADP + 6-methyl-octanoyl-ACP  (cytosol)

202. 6-methyl-octanoyl-ACP:malonyl-[acyl-carrier-protein] C-acyltransferase (decarboxylating), EC 2.3.1.0
   Malonyl-acyl-carrierprotein- + 6-methyl-octanoyl-ACP -> CO2 + ACP + 8-methyl-3-oxo-decanoyl-ACP  (cytosol)

203. 8-methyl-3-oxo-decanoyl-ACP:NADP+ oxidoreductase, EC 1.1.1.0
   NADPH + H+ + 8-methyl-3-oxo-decanoyl-ACP -> NADP + 8-methyl-3-hydroxy-decanoyl-ACP  (cytosol)

204. 8-methyl-3-hydroxy-decanoyl-ACP hydro-lyase, EC 4.2.1.0
   8-methyl-3-hydroxy-decanoyl-ACP -> H2O + 8-methyl-trans-dec-2-enoyl-ACP  (cytosol)

205. 8-methyl-trans-dec-2-enoyl-ACP:NADP+ oxidoreductase (A-specific), EC 1.3.1.0
   NADPH + H+ + 8-methyl-trans-dec-2-enoyl-ACP -> NADP + 8-methyl-decanoyl-ACP  (cytosol)

206. 8-methyl-decanoyl-ACP:malonyl-[acyl-carrier-protein] C-acyltransferase (decarboxylating), EC 2.3.1.0
   Malonyl-acyl-carrierprotein- + 8-methyl-decanoyl-ACP -> CO2 + ACP + 10-methyl-3-oxo-dodecanoyl-ACP  (cytosol)

207. 10-methyl-3-oxo-dodecanoyl-ACP:NADP+ oxidoreductase, EC 1.1.1.0
   NADPH + H+ + 10-methyl-3-oxo-dodecanoyl-ACP -> NADP + 10-methyl-3-hydroxy-dodecanoyl-ACP  (cytosol)

208. 10-methyl-3-hydroxy-dodecanoyl-ACP hydro-lyase, EC 4.2.1.0
   10-methyl-3-hydroxy-dodecanoyl-ACP -> H2O + 10-methyl-trans-dodec-2-enoyl-ACP  (cytosol)

209. 10-methyl-trans-dodec-2-enoyl-ACP:NADP+ oxidoreductase (A-specific), EC 1.3.1.0
   NADPH + H+ + 10-methyl-trans-dodec-2-enoyl-ACP -> NADP + 10-methyl-dodecanoyl-ACP  (cytosol)

210. 10-methyl-dodecanoyl-ACP:malonyl-[acyl-carrier-protein] C-acyltransferase (decarboxylating), EC 2.3.1.0
   Malonyl-acyl-carrierprotein- + 10-methyl-dodecanoyl-ACP -> CO2 + ACP + 12-methyl-3-oxo-tetra-decanoyl-ACP  (cytosol)

211. 12-methyl-3-oxo-tetra-decanoyl-ACP:NADP+ oxidoreductase, EC 1.1.1.0
   NADPH + H+ + 12-methyl-3-oxo-tetra-decanoyl-ACP -> NADP + 12-methyl-3-hydroxy-tetra-decanoyl-ACP  (cytosol)

212. 12-methyl-3-hydroxy-tetra-decanoyl-ACP hydro-lyase, EC 4.2.1.0
   12-methyl-3-hydroxy-tetra-decanoyl-ACP -> H2O + 12-methyl-trans-tetra-dec-2-enoyl-ACP  (cytosol)

213. 12-methyl-trans-tetra-dec-2-enoyl-ACP:NADP+ oxidoreductase (A-specific), EC 1.3.1.0
   NADPH + H+ + 12-methyl-trans-tetra-dec-2-enoyl-ACP -> NADP + 12-methyl-tetra-decanoyl-ACP  (cytosol)

214. 12-methyl-tetra-decanoyl-ACP:malonyl-[acyl-carrier-protein] C-acyltransferase (decarboxylating), EC 2.3.1.0
   Malonyl-acyl-carrierprotein- + 12-methyl-tetra-decanoyl-ACP -> CO2 + ACP + 14-methyl-3-oxo-hexa-decanoyl-ACP  (cytosol)

215. 14-methyl-3-oxo-hexa-decanoyl-ACP:NADP+ oxidoreductase, EC 1.1.1.0
   NADPH + H+ + 14-methyl-3-oxo-hexa-decanoyl-ACP -> NADP + 14-methyl-3-hydroxy-hexa-decanoyl-ACP  (cytosol)

216. 14-methyl-3-hydroxy-hexa-decanoyl-ACP hydro-lyase, EC 4.2.1.0
   14-methyl-3-hydroxy-hexa-decanoyl-ACP -> H2O + 14-methyl-trans-hexa-dec-2-enoyl-ACP  (cytosol)

217. 14-methyl-trans-hexa-dec-2-enoyl-ACP:NAD+ oxidoreductase (A-specific), EC 1.3.1.0
   NADH + H+ + 14-methyl-trans-hexa-dec-2-enoyl-ACP -> NAD + 14-methyl-hexa-decanoyl-ACP  (cytosol)

218. 14-methyl-hexa-decanoyl-ACP:[acyl-carrier-protein] transferase, EC 2.3.1.0
   CoA + 2 H+ + 14-methyl-hexa-decanoyl-ACP -> fa12coa + ACP  (cytosol)

219. 5-methyl-3-oxo-hexanoyl-ACP:NADP+ oxidoreductase, EC 1.1.1.0
   NADPH + H+ + 5-methyl-3-oxo-hexanoyl-ACP -> NADP + 5-methyl-3-hydroxy-hexanoyl-ACP  (cytosol)

220. 5-methyl-3-hydroxy-hexanoyl-ACP hydro-lyase, EC 4.2.1.0
   5-methyl-3-hydroxy-hexanoyl-ACP -> H2O + 5-methyl-trans-hex-2-enoyl-ACP  (cytosol)

221. 5-methyl-trans-hex-2-enoyl-ACP:NAD+ oxidoreductase (A-specific), EC 1.3.1.0
   NADH + H+ + 5-methyl-trans-hex-2-enoyl-ACP -> NAD + 5-methyl-hexanoyl-ACP  (cytosol)

222. 5-methyl-hexanoyl-ACP:malonyl-[acyl-carrier-protein] C-acyltransferase (decarboxylating), EC 2.3.1.0
   Malonyl-acyl-carrierprotein- + 5-methyl-hexanoyl-ACP -> CO2 + ACP + 7-methyl-3-oxo-octanoyl-ACP  (cytosol)

223. 7-methyl-3-oxo-octanoyl-ACP:NADP+ oxidoreductase, EC 1.1.1.0
   NADPH + H+ + 7-methyl-3-oxo-octanoyl-ACP -> NADP + 7-methyl-3-hydroxy-octanoyl-ACP  (cytosol)

224. 7-methyl-3-hydroxy-octanoyl-ACP hydro-lyase, EC 4.2.1.0
   7-methyl-3-hydroxy-octanoyl-ACP -> H2O + 7-methyl-trans-oct-2-enoyl-ACP  (cytosol)

225. 7-methyl-trans-oct-2-enoyl-ACP:NAD+ oxidoreductase (A-specific), EC 1.3.1.0
   NADH + H+ + 7-methyl-trans-oct-2-enoyl-ACP -> NAD + 7-methyl-octanoyl-ACP  (cytosol)

226. 7-methyl-octanoyl-ACP:malonyl-[acyl-carrier-protein] C-acyltransferase (decarboxylating), EC 2.3.1.0
   Malonyl-acyl-carrierprotein- + 7-methyl-octanoyl-ACP -> CO2 + ACP + 9-methyl-3-oxo-decanoyl-ACP  (cytosol)

227. 9-methyl-3-oxo-decanoyl-ACP:NADP+ oxidoreductase, EC 1.1.1.0
   NADPH + H+ + 9-methyl-3-oxo-decanoyl-ACP -> NADP + 9-methyl-3-hydroxy-decanoyl-ACP  (cytosol)

228. 9-methyl-3-hydroxy-decanoyl-ACP hydro-lyase, EC 4.2.1.0
   9-methyl-3-hydroxy-decanoyl-ACP -> H2O + 9-methyl-trans-dec-2-enoyl-ACP  (cytosol)

229. 9-methyl-trans-dec-2-enoyl-ACP:NADP+ oxidoreductase (A-specific), EC 1.3.1.0
   NADPH + H+ + 9-methyl-trans-dec-2-enoyl-ACP -> NADP + 9-methyl-decanoyl-ACP  (cytosol)

230. 11-methyl-3-oxo-dodecanoyl-ACP:NADP+ oxidoreductase, EC 1.1.1.0
   NADPH + H+ + 11-methyl-3-oxo-dodecanoyl-ACP -> NADP + 11-methyl-3-hydroxy-dodecanoyl-ACP  (cytosol)

231. 11-methyl-3-hydroxy-dodecanoyl-ACP hydro-lyase, EC 4.2.1.0
   11-methyl-3-hydroxy-dodecanoyl-ACP -> H2O + 11-methyl-trans-dodec-2-enoyl-ACP  (cytosol)

232. 13-methyl-tetra-decanoyl-ACP:malonyl-[acyl-carrier-protein] C-acyltransferase (decarboxylating), EC 2.3.1.0
   Malonyl-acyl-carrierprotein- + 13-methyl-tetra-decanoyl-ACP -> CO2 + ACP + 15-methyl-3-oxo-hexa-decanoyl-ACP  (cytosol)

233. 15-methyl-3-oxo-hexa-decanoyl-ACP:NADP+ oxidoreductase, EC 1.1.1.0
   NADPH + H+ + 15-methyl-3-oxo-hexa-decanoyl-ACP -> NADP + 15-methyl-3-hydroxy-hexa-decanoyl-ACP  (cytosol)

234. 15-methyl-3-hydroxy-hexa-decanoyl-ACP hydro-lyase, EC 4.2.1.0
   15-methyl-3-hydroxy-hexa-decanoyl-ACP -> H2O + 15-methyl-trans-hexa-dec-2-enoyl-ACP  (cytosol)

235. 15-methyl-trans-hexa-dec-2-enoyl-ACP:NAD+ oxidoreductase (A-specific), EC 1.3.1.0
   NADH + H+ + 15-methyl-trans-hexa-dec-2-enoyl-ACP -> NAD + 15-methyl-hexa-decanoyl-ACP  (cytosol)

236. 15-methyl-hexa-decanoyl-ACP:[acyl-carrier-protein] transferase, EC 2.3.1.0
   CoA + 2 H+ + 15-methyl-hexa-decanoyl-ACP -> fa11coa + ACP  (cytosol)

237. 13-methyl-3-oxo-tetra-decanoyl-ACP:NADP+ oxidoreductase, EC 1.1.1.0
   NADPH + H+ + 13-methyl-3-oxo-tetra-decanoyl-ACP -> NADP + 13-methyl-3-hydroxy-tetra-decanoyl-ACP  (cytosol)

238. 13-methyl-3-hydroxy-tetra-decanoyl-ACP hydro-lyase, EC 4.2.1.0
   13-methyl-3-hydroxy-tetra-decanoyl-ACP -> H2O + 13-methyl-trans-tetra-dec-2-enoyl-ACP  (cytosol)

239. 13-methyl-trans-tetra-dec-2-enoyl-ACP:NADP+ oxidoreductase (A-specific), EC 1.3.1.0
   NADPH + H+ + 13-methyl-trans-tetra-dec-2-enoyl-ACP -> NADP + 13-methyl-tetra-decanoyl-ACP  (cytosol)